699037.5 (emmamglass/PATHGENN): Reactions with no subsystem
Organism: Clostridioides difficile M68
93 reactions and 188 genes.
Gene identifiers with a prefix, such as cdf:CD630_08180, appear to be sequence matches in KEGG and can belong to other species.

- cellobiose 6-phoshate + H2O <-> beta-D-Glucose + beta-D-Glucose 6-phosphate in the cytosol. 6-Phospho-Beta-D-Glucosyl-(1->4)-D-Glucose 6-Phosphoglucohydrolase (EC 3.2.1.86), encoded by cdf:CD630_08180 or pdc:CDIF630_03362 or cdf:CD630_30950 or cdf:CD630_31150 or cdc:CD196_2731 or cdf:CD630_31240 or cdc:CD196_0374 or cdc:CD196_2927 or cdf:CD630_31360.
- Vitamin K + NADH + H+ <-> Reduced Vitamin K + NAD in the cytosol. NADH:(quinone-acceptor) oxidoreductase (EC 1.6.5.2), encoded by dto:TOL2_C35980 or bbp:BBPR_1114 or rpj:N234_36945 or dwd:DSCW_49790 or dat:HRM2_16600 or cdf:CD630_08100 or cdc:CD196_1330 or mhi:Mhar_2273.
- N-Acetylmuramoyl-Ala + H2O <-> N-Acetyl-D-muramoate + L-Alanine in the cytosol. N-Acetylmuramoyl-Ala amidohydrolase (EC 3.5.1.28), encoded by cdc:CD196_2625 or cdf:CD630_01060 or cbk:CLL_A3205 or cdrk:B9W14_18950 or cdc:CD196_1488 or roc:HF520_02550 or pek:FFJ24_018405 or ddr:Deide_2p01850 or cbol:CGC65_22710 or aqt:FN924_06715 or micg:GJV80_20440 or cdf:CD630_09720 or cdf:CD630_18980 or pdc:CDIF630_03024 or cth:Cthe_0605 or cpo:COPRO5265_1143 or aur:HMPREF9243_1865 or pdc:CDIF630_03047 or meku:HUW50_01510 or carg:RSJ17_10895 or cdf:CD630_35630 or eat:EAT1b_2208 or cdc:CD196_0734 or bacy:QF06_16205 or dtn:DTL3_1149 or ctyk:CTK_C04620 or phx:KGNDJEFE_00736 or pdc:CDIF630_02416 or bacq:DOE78_23035 or cno:NT01CX_2157 or csq:CSCA_5254 or ctyk:CTK_C04630.
- 0.5 L-Alanine + 0.25 L-Arginine + 0.5 L-Asparagine + 0.5 L-Aspartate + 0.05 L-Cysteine + 0.25 L-Glutamine + 0.5 L-Glutamate + 0.5 Glycine + 0.05 L-Histidine + 0.5 L-Isoleucine + 0.5 L-Leucine + 0.5 L-Lysine + 0.25 L-Methionine + 0.5 L-Phenylalanine + 0.25 L-Proline + 0.5 L-Serine + 0.5 L-Threonine + 0.05 L-Tryptophan + 0.25 L-Tyrosine + 0.5 L-Valine + H2O + 20 ATP -> Protein biosynthesis + 20 ADP + 20 Phosphate in the cytosol. Protein biosynthesis, no gene assigned.
- 0.4 Protein biosynthesis + 0.15 RNA transcription + 0.05 DNA replication + 0.05 Lipid + 0.2 Cell Wall polymer + 0.2 Cofactor Pool + 20 H2O + 20 ATP -> Biomass + 20 ADP + 20 Phosphate in the cytosol. Biomass Reaction, no gene assigned.
- 2 GTP <-> 2 PPi + 2 H+ + cdiGMP in the cytosol. Pled (EC 2.7.7.65), encoded by ahs:AHALO_0538 or pdc:CDIF630_00650 or wen:wHa_01880 or clj:CLJU_c28290 or mbu:Mbur_1899 or tjr:TherJR_1765 or gpa:GPA_18190 or mpy:Mpsy_3013 or csq:CSCA_1944 or hebr:AEBR_0662 or amyt:AMYT_2173 or mls:MSLAZ_1145 or jal:BZG29_19220 or gba:J421_2715 or gtl:EP073_00665 or nap:C3L23_05350 or mfz:AOB57_012800 or mzi:HWN40_06070 or sul:SYO3AOP1_1477 or siv:SSIL_1915 or mpz:Marpi_0688 or aar:Acear_0873 or cpaf:C6V80_04745 or brn:D1F64_13535 or cthd:CDO33_10005 or kst:KSMBR1_1896 or mev:Metev_1159 or apai:APAC_1791 or mbu:Mbur_2108 or mgm:Mmc1_2943 or minf:MESINF_0020 or orm:HTY61_05640 or afl:Aflv_1936 or gph:GEMMAAP_03145 or ome:OLMES_3581 or acp:A2cp1_2397 or mpli:E1742_00420 or nap:C3L23_00405 or emt:CPZ25_011810 or aell:AELL_1564 or ddf:DEFDS_0740 or mmaz:MmTuc01_3093 or pseg:D3H65_14115 or pht:BLM14_10260.
- cdiGMP + H2O <-> 5'-Phosphoguanylyl(3'->5')guanosine + H+ in the cytosol. Phosphodiesterase (Misleading) (EC 3.1.4.52), encoded by enr:H650_10540 or cko:CKO_00437 or gxy:GLX_04210 or kna:B0W47_00965 or ksc:CD178_02739 or pzu:PHZ_c0552 or vcx:VAA049_1151 or enf:AKI40_0896.
- Citrate <-> Isocitrate in the cytosol. Aconitate Hydratase, Glyoxysome (EC 4.2.1.3), encoded by cdf:CD630_08330.
- H2S2O3 + O-Acetyl-L-serine + trdrd <-> Sulfite + trdox + Acetate + H+ + L-Cysteine in the cytosol. O3-Acetyl-L-serine acetate-lyase (adding hydrogen sulfide) (EC 2.5.1.47, 2.5.1.49), encoded by cdf:CD630_16650 or cdf:CD630_15940 or cdf:CD630_18250 or pfla:Pflav_073950.
- Citrate <-> Acetate + Oxaloacetate in the cytosol. Citrate Oxaloacetate-Lyase (Forming Acetate From The Pro-S Carboxymethyl Group Of Citrate) (EC 4.1.3.6), encoded by rhb:NY08_5174.
- ATP + Acetate + ACP -> PPi + AMP + H+ + Acetyl-ACP in the cytosol. acetate:[acyl-carrier-protein] ligase (AMP-forming) (EC 6.2.1.35), no gene assigned.
- 3 H2O + NADP + H2S <-> NADPH + 5 H+ + Sulfite in the cytosol. Hydrogen Sulfide Nadp Oxidoreductase, encoded by cdf:CD630_22330 or tsh:Tsac_1655 or cdf:CD630_22320 or cdf:CD630_22310.
- ATP + L-Tyrosine + L-Cysteine + 1-deoxy-D-xylulose5-phosphate -> 4-Hydroxy-benzylalcohol + H2O + CO2 + PPi + AMP + L-Alanine + 2 H+ + 4-Methyl-5--2-phosphoethyl-thiazole in the cytosol. thiazole phosphate synthesis, no gene assigned.
- NAD + 4-Hydroxy-benzylalcohol -> NADH + H+ + p-Hydroxybenzaldehyde in the cytosol. 4-hydroxy-benzyl-alcohol dehydrogenase, no gene assigned.
- Cyanoglycoside + H2O <-> Cyanohydrin + D-Glucose in the cytosol. Cyanoglycoside glucohydrolase (EC 3.2.1.21), encoded by now:GBF35_11770 or noa:BKM31_32915.
- Galactose + D-Glucose -> LACT + H2O in the cytosol. B-Galactosidase (EC 3.2.1.108, 3.2.1.23), encoded by mbas:ALGA_0699.
- Base Q + tRNA guanine <-> tRNA queuine + Guanine in the cytosol. tRNA-guanine:queuine tRNA-ribosyltransferase (EC 2.4.2.29), encoded by psf:PSE_3210 or cdf:CD630_28020.
- 2-Hydroxyethyl-ThPP + Pyruvate <-> (2S)-2-hydroxy-2-methyl-3-oxobutanoate + TPP in the cytosol. (S)-2-Acetolactate pyruvate-lyase (carboxylating) (EC 2.2.1.6), encoded by cdc:CD196_1437.
- 2-Oxobutyrate + 2-Hydroxyethyl-ThPP <-> 2-Aceto-2-hydroxybutanoate + TPP in the cytosol. (S)-2-Aceto-2-hydroxybutanoate pyruvate-lyase (carboxylating) (EC 2.2.1.6), encoded by cdc:CD196_1437.
- Pyruvate + 2-Hydroxyethyl-ThPP <-> TPP + ALCTT in the cytosol. 2-Acetolactate pyruvate-lyase (carboxylating) (EC 2.2.1.6), encoded by cdc:CD196_1437.
- Dihydrolipoamide + NAD <-> NADH + H+ + Lipoamide in the cytosol. Dihydrolipoamide Dehydrogenase (EC 1.8.1.4), encoded by cdc:CD196_0040 or cdf:CD630_07230.
- 3-Methyl-2-oxobutanoate + Lipoamide + H+ -> S-(2-Methylpropionyl)-dihydrolipoamide + CO2 in the cytosol. 3-Methyl-2-Oxobutanoate:Lipoamide Oxidoreductase(Decarboxylating And Acceptor-2-Methylpropanoylating) (EC 1.2.4.4), encoded by vbs:EGM51_15505.
- 2-Oxo-3-methylvalerate + H+ + Lipoamide <-> S-(2-Methylbutanoyl)-dihydrolipoamide + CO2 in the cytosol. 2-oxoisovalerate dehydrogenase, putative / 3-methyl-2-oxobutanoate dehydrogenase, putative / branched-chain alpha-keto acid dehydrogenase E1 alpha subunit, putative (EC 1.2.4.4), encoded by vbs:EGM51_15505.
- Pyruvate + H+ + Lipoamide -> S-Acetyldihydrolipoamide + CO2 in the cytosol. PYRUVATEDECARB-RXN (EC 1.2.4.1), encoded by scp:HMPREF0833_10513 or lgo:JCM16774_1759.
- Diphthine + ATP + NH3 <-> Diphthamide + ADP + Phosphate + H+ in the cytosol. Diphthine:ammonia ligase (ADP-forming) (EC 6.3.1.14, 6.3.2.22), encoded by pdc:CDIF630_01578.
- Adenosine 3-5-bisphosphate + H2O -> Phosphate + AMP in the cytosol. 3'(2'),5'-BISPHOSPHATE-NUCLEOTIDASE-RXN (EC 3.1.3.7), encoded by cdc:CD196_1175 or oho:Oweho_1258 or dal:Dalk_2742 or kst:KSMBR1_2007 or txy:Thexy_1257.
- NADH + H+ + Oxidized glutathione <-> NAD + 2 GSH in the cytosol. glutathione-disulfide reductase (EC 1.8.1.7), encoded by llm:llmg_2331.
- tRNA uridine + C15812 + ATP <-> tRNA containing s2U + C15811 + PPi + AMP in the cytosol. [enzyme]-S-sulfanylcysteine:tRNA-uridine sulfurtransferase(ATP-hydrolysing) (EC 2.8.1.4), encoded by pdc:CDIF630_01434 or rxy:Rxyl_1354.
- Adenylylselenate + ATP <-> 3'-Phosphoadenylylselenate + ADP + H+ in the cytosol. ATP:adenylylsulfate 3'-phosphotransferase (EC 2.7.1.25), encoded by age:AA314_06455 or rpd:RPD_1153 or cace:CACET_c13400 or azz:DEW08_13305 or siw:GH266_22410 or dvn:HQ394_03370.
- CO2 + H+ + Succinyl-CoA + Reducedferredoxin <-> CoA + 2-Oxoglutarate + Oxidizedferredoxin in the cytosol. 2-oxoglutarate synthase (EC 1.2.7.3), encoded by pdc:CDIF630_02431 or pfu:PF1771 or pdc:CDIF630_02671 or cdf:CD630_21980 or pdc:CDIF630_02670 or cdf:CD630_01150 or pdc:CDIF630_02672 or cdf:CD630_01180 or cdf:CD630_21991 or cdf:CD630_01170 or cdf:CD630_21970 or cdf:CD630_01160 or pdc:CDIF630_02669.
- 2 H+ + 2 Reducedferredoxin <-> H2 + 2 Oxidizedferredoxin in the cytosol. (FeFe)-hydrogenase (EC 1.12.7.2, 1.12.99.-), encoded by ctc:CTC_02417 or pca:Pcar_2502 or slp:Slip_1534.
- 4 Cytochrome c2+ + O2 + 4 H+ <-> 4 Cytochrome c3+ + 2 H2O in the cytosol. Cytochrome C Oxidase (EC 1.7.2.1, 1.9.3.1), encoded by hhy:Halhy_4875.
- H2O + 2 NAD + L-Histidinol <-> 2 NADH + 3 H+ + L-Histidine in the cytosol. Histidinol dehydrogenase (EC 1.1.1.23), encoded by cdf:CD630_15820.
- Purine + Ribose 1-phosphate -> Nebularine + Phosphate in the cytosol. Purine-Nucleoside:Phosphate Ribosyltransferase (EC 2.4.2.1), encoded by cdc:CD196_1084 or ols:Olsu_1422.
- (2Z,6Z,10Z,14Z,18Z,22Z,26Z,30Z,34E,38E)-3,7,11,15,19,23,27,31,35,39,43-undecamethyltetratetraconta-2,6,10,14,18,22,26,30,34,38,42-undecaen-1-yl phosphate + UDP-glucose <-> alpha-D-Glucopyranosyl-diphospho-ditrans,octacis-undecaprenol + UMP in the cytosol. UDP-glucose:ditrans,octacis-undecaprenyl-phosphate glucose phosphotransferase (EC 2.7.8.31), encoded by pbor:BSF38_00473.
- tRNA with a 3' cytidine + CTP <-> tRNA with a 3' CC + PPi + H+ in the cytosol. CTP:tRNA cytidylyltransferase (EC 2.7.7.72), encoded by cdc:CD196_2312 or taci:TDSAC_1224 or carg:RSJ17_11065.
- tRNA with a 3' CC + ATP <-> tRNA with a 3' CCA end + PPi + H+ in the cytosol. ATP:tRNA adenylyltransferase (EC 2.7.7.72), encoded by cdc:CD196_2312 or taci:TDSAC_1224 or carg:RSJ17_11065.
- Monocarboxylic acid amide + H2O <-> NH3 + Carboxylic acid in the cytosol. Monocarboxylic acid amide amidohydrolase (EC 3.5.1.4), encoded by lagg:B0E33_10030 or vei:Veis_0353 or fbt:D770_25305.
- NAD + 4-(Phosphonooxy)-threonine -> NADH + CO2 + 3-Amino-2-oxopropyl phosphate in the cytosol. 4-(phosphonooxy)threonine:NAD oxidoreductase (EC 1.1.1.262), encoded by rhj:HZY79_12550.
- 2-Propyn-1-al + H2O + NAD <-> Propynoate + NADH + 2 H+ in the cytosol. 2-Propyn-1-al:NAD+ oxidoreductase (EC 1.2.1.3), encoded by cdc:CD196_2070.
- Se-Adenosylselenohomocysteine + H2O <-> Selenohomocysteine + Adenosine in the cytosol. Se-Adenosylselenohomocysteine hydrolase (EC 3.3.1.1), encoded by prg:RB151_009590.
- 2 S-Adenosyl-L-methionine + Cobalt-precorrin 6B <-> Cobalt-precorrin 8 + CO2 + 2 S-Adenosyl-homocysteine + H+ in the cytosol. precorrin-6Y C5,15-methyltransferase (decarboxylating) (EC 2.1.1.132), encoded by mfs:MFS40622_0928 or cdf:CD630_34280 or cdc:CD196_3203.
- 2 Obtusifoliol + 2 NADPH + 3 O2 -> 2 delta8,14 -Sterol + 2 H2O + 2 NADP + 2 Formate + 4 H+ in the cytosol. Sterol Nadph Oxygen Oxidoreductase 14 Methyl Cleaving, encoded by mmob:F6R98_20975.
- 2 Lanosterol + 2 NADPH + 3 O2 -> 2 4,4-Dimethyl-5alpha-cholesta-8,14,24-trien-3beta-ol + 2 H2O + 2 NADP + 2 Formate + 4 H+ in the cytosol. Lanosterol Nadph Oxygen Oxidoreductase 14 Methyl Cleaving, encoded by mmob:F6R98_20975.
- Acetyl-CoA + 2 H+ + Corrinoid <-> CoA + CO + Methylcorrinoid in the cytosol. acetyl-CoA:corrinoid protein O-acetyltransferase (EC 2.3.1.169), encoded by cdf:CD630_07280.
- H+ + 5 PRPP + 3 Quinolinate -> 6 PPi + 13 CO + 3 Nicotinate ribonucleotide in the cytosol. Nicotinate Nucleotide Pyrophosphate Phosphoribosyltransferase Carboxylating, encoded by pdc:CDIF630_02610.
- ATP + N-Acetyl-beta-D-glucosamine <-> 2-acetamido-2-deoxy-1-O-phosphonato-alpha-D-glucopyranose + ADP + H+ in the cytosol. ATP:N-acetyl-D-glucosamine 1-phosphotransferase (EC 2.7.1.162), encoded by mro:MROS_1678 or rtr:RTCIAT899_CH00165.
- Glycodeoxycholate + H2O <-> Deoxycholate + Glycine in the cytosol. Glycodeoxycholate amidohydrolase (EC 3.5.1.24), encoded by micb:MicB006_2476.
- Taurodeoxycholate + H2O <-> Taurine + Deoxycholate in the cytosol. Taurodeoxycholate amidohydrolase (EC 3.5.1.24), encoded by micb:MicB006_2476.
- Methanol + H2O2 -> 2 H2O + Formaldehyde in the cytosol. Methanol Hydrogen Peroxide Oxidoreductase (EC 1.11.1.21, 1.11.1.6, 1.11.1.7), encoded by rsa:RSal33209_0845.
- ATP + D-Fructose <-> ADP + H+ + D-fructose-6-phosphate in the cytosol. Fructokinase (EC 2.7.1.1, 2.7.1.4), encoded by cdc:CD196_1726.
- H2O + NAD + UDP-glucose -> UDPglucuronate + NADH + 4 H+ in the cytosol. Udp Glucose Nad 6 Oxidoreductase, encoded by cdf:CD630_27710.
- Se-Methylselenocysteine + (5-L-Glutamyl)-peptide <-> 5-L-Glutamyl-Se-methylselenocysteine + Peptide in the cytosol. (5-L-Glutamyl)-Peptide:Se-Methylselenocysteine 5-Glutamyltransferase (EC 2.3.2.2), encoded by hpaz:K756_11830 or cdf:CD630_15340.
- Leukotriene C4 + H2O <-> LTD4 + 2-Aminoglutaric acid in the cytosol. gamma-glutamyltranspeptidase family protein (EC 2.3.2.2), encoded by hpaz:K756_11830 or cdf:CD630_15340.
- 2-Aminoglutaric acid + H+ + L-3-Cyanoalanine -> gamma-Glutamyl-3-aminopropiononitrile + H2O + CO2 in the cytosol. Gamma Glutamyl Beta Aminopropiononitrile Amidohydrolase, encoded by hpaz:K756_11830 or cdf:CD630_15340.
- H2O + ATP + Selenomethionine <-> Se-Adenosylselenomethionine + Phosphate + PPi + H+ in the cytosol. Atp:L-Selenomethione S-Adenosyltransferase (EC 2.5.1.6), encoded by cdf:CD630_01300.
- 5beta-Cholestane-3alpha,7alpha,26-triol + NAD <-> NADH + H+ + 3alpha,7alpha-Dihydroxy-5beta-cholestan-26-al in the cytosol. rxn03282 (EC 1.1.1.1), encoded by toc:Toce_0214.
- 3alpha,7alpha-Dihydroxy-5beta-cholestan-26-al + H2O + NAD <-> 3alpha,7alpha-Dihydroxy-5beta-cholestanate + NADH + 2 H+ in the cytosol. 3alpha,7alpha-Dihydroxy-5beta-cholestan-26-al:NAD+ oxidoreductase (EC 1.2.1.3), encoded by cdc:CD196_2070.
- [Protein]-L-serine + UDP-N-acetylglucosamine <-> [Protein]-3-O-(N-acetyl-D-glucosaminyl)-L-serine + UDP in the cytosol. UDP-N-acetyl-D-glucosamine:protein-O-beta-N-acetyl-D-glucosaminyl transferase (EC 2.4.1.255), encoded by aba:Acid345_4728.
- dTDPglucose <-> dTDP-galactose in the cytosol. dTDPglucose 4-epimerase (EC 5.1.3.2), encoded by cdc:CD196_2555.
- H+ + Glycerol-3-phosphate + Palmitoyl-CoA -> 1-hexadecanoyl-sn-glycerol 3-phosphate + CoA in the cytosol. Glycerol-3-Phosphate: Acyl-Coa Acyltransferase (16:0) (EC 2.3.1.15), no gene assigned.
- Palmitoyl-CoA + 1-hexadecanoyl-sn-glycerol 3-phosphate -> 1,2-dihexadecanoyl-sn-glycerol 3-phosphate + CoA in the cytosol. palmitoyl-1-acylglycerol-3-phosphate O-acyltransferase (EC 2.3.1.51), no gene assigned.
- CTP + 1,2-dihexadecanoyl-sn-glycerol 3-phosphate -> CDP-1,2-dihexadecanoylglycerol + PPi + H+ in the cytosol. CDP-diacylglycerol synthetase (n-C16:0) (EC 2.7.7.41), no gene assigned.
- Glycerol-3-phosphate + CDP-1,2-dihexadecanoylglycerol -> Phosphatidylglycerophosphate dihexadecanoyl + CMP in the cytosol. Phosphatidylglycerol synthase (n-C16:0) (EC 2.7.8.5), no gene assigned.
- 0.005 Phosphatidylglycerophosphate ditetradecanoyl + 0.005 Phosphatidylglycerophosphate dihexadecanoyl + 0.005 Phosphatidylglycerol dioctadecanoyl + 0.005 Diglucosyl-1,2 dipalmitoylglycerol + 0.005 Diglucosyl-1,2 dimyristoylglycerol + 0.005 Monoglucosyl-1,2 dipalmitoylglycerol + 0.005 Monoglucosyl-1,2 dimyristoylglycerol -> Lipid in the cytosol. Lipid composition, no gene assigned.
- H2O + 1,2-dihexadecanoyl-sn-glycerol 3-phosphate -> 1,2-Diacyl-sn-glycerol dihexadecanoyl + Phosphate + H+ in the cytosol. Phosphatidate phosphatase (n-C16:0) (EC 3.1.3.4), no gene assigned.
- UDP-glucose + 1,2-Diacyl-sn-glycerol dihexadecanoyl -> Monoglucosyl-1,2 dipalmitoylglycerol + UDP in the cytosol. palmitoyl-UDP-glucosyltransferase (monoglucosyl), no gene assigned.
- UDP-glucose + Monoglucosyl-1,2 dipalmitoylglycerol -> Diglucosyl-1,2 dipalmitoylglycerol + UDP in the cytosol. palmitoyl-UDP-glucosyltransferase (diglucosyl), no gene assigned.
- 0.005 Mn2+ + 0.005 Na+ + 0.005 Ca2+ + 0.005 K+ + 0.005 BIOT + 0.005 PAN + 0.005 Pyridoxol + 0.005 Folate + 0.005 Nicotinamide + 0.005 ABEE + 0.005 Riboflavin + 0.005 Thiamin + 0.005 Co2+ + 0.005 Mg + 0.005 Fe2+ + 0.005 Cl- + 0.005 Acetyl-CoA + 0.0005 CoA + 0.0005 FAD + 0.005 NAD + 0.005 NADH + 0.005 NADP + 0.005 NADPH + 0.005 ATP + 0.005 ADP + 0.5 Phosphate + 0.005 PPi + 0.005 GTP + 0.005 GDP -> Cofactor Pool in the cytosol. Cofactor Pool, no gene assigned.
- 16 NADPH + 15 H+ + Acetoacetyl-ACP + 7 Malonyl-acyl-carrierprotein- -> 8 H2O + 16 NADP + 7 CO2 + 7 ACP + Octadecanoyl-ACP in the cytosol. Fatty Acid Biosynthesis (N-C18:0), no gene assigned.
- 1-octadecanoyl-sn-glycerol 3-phosphate + Octadecanoyl-ACP + 2 H+ -> 1,2-dioctadecanoyl-sn-glycerol 3-phosphate + ACP in the cytosol. 1-octadecanoyl-sn-glycerol 3-phosphate O-acyltransferase (n-C18:0) (EC 2.3.1.51), no gene assigned.
- CTP + 1,2-dioctadecanoyl-sn-glycerol 3-phosphate -> CDP-1,2-dioctadecanoylglycerol + PPi + H+ in the cytosol. CDP-diacylglycerol synthetase (n-C18:0) (EC 2.7.7.41), no gene assigned.
- Glycerol-3-phosphate + CDP-1,2-dioctadecanoylglycerol -> CMP + Phosphatidylglycerophosphate dioctadecanoyl in the cytosol. Phosphatidylglycerol synthase (n-C18:0) (EC 2.7.8.5), no gene assigned.
- Phosphatidylglycerophosphate dioctadecanoyl + H2O -> Phosphatidylglycerol dioctadecanoyl + Phosphate + H+ in the cytosol. phosphatidylglycerol phosphate phosphatase (n-C18:0) (EC 3.1.3.27), no gene assigned.
- H+ + Glycerol-3-phosphate + Octadecanoyl-ACP -> ACP + 1-octadecanoyl-sn-glycerol 3-phosphate in the cytosol. glycerol-3-phosphate acyltransferase (C18:0) (EC 2.3.1.15), no gene assigned.
- 0.5 CTP + 0.5 UTP + 2 ATP + 0.5 GTP + H2O -> RNA transcription + 2 ADP + 2 Phosphate + PPi in the cytosol. RNA transcription, no gene assigned.
- dATP + 0.5 dCTP + TTP + 0.5 dGTP + 4 ATP + H2O -> DNA replication + 4 ADP + 4 Phosphate + PPi in the cytosol. DNA replication, no gene assigned.
- H2O + Iminoaspartate -> NH3 + Oxaloacetate in the cytosol. RXN-9771, no gene assigned.
- Succinate -> 2 H+ + Fumarate in the cytosol. Succinate dehydrogenase (ubiquinone) (EC 1.3.5.1), no gene assigned.
- Glycerol-3-phosphate + Myristoyl-ACP -> 1-tetradecanoyl-sn-glycerol 3-phosphate + ACP in the cytosol. glycerol-3-phosphate acyltransferase (C14:0) (EC 2.3.1.15), no gene assigned.
- 1-tetradecanoyl-sn-glycerol 3-phosphate + H+ + Myristoyl-ACP -> 1,2-ditetradecanoyl-sn-glycerol 3-phosphate + ACP in the cytosol. 1-tetradecanoyl-sn-glycerol 3-phosphate O-acyltransferase (n-C14:0) (EC 2.3.1.51), no gene assigned.
- 1,2-ditetradecanoyl-sn-glycerol 3-phosphate + H2O -> 1,2-Diacyl-sn-glycerol ditetradecanoyl + Phosphate + H+ in the cytosol. Phosphatidate phosphatase (n-C14:0) (EC 3.1.3.4), no gene assigned.
- UDP-glucose + 1,2-Diacyl-sn-glycerol ditetradecanoyl -> UDP + Monoglucosyl-1,2 dimyristoylglycerol in the cytosol. myristoyl-UDP-glucosyltransferase (monoglucosyl), no gene assigned.
- Monoglucosyl-1,2 dimyristoylglycerol + UDP-glucose -> Diglucosyl-1,2 dimyristoylglycerol + UDP in the cytosol. myristoyl-UDP-glucosyltransferase (diglucosyl), no gene assigned.
- CTP + 1,2-ditetradecanoyl-sn-glycerol 3-phosphate -> PPi + H+ + CDP-1,2-ditetradecanoylglycerol in the cytosol. CDP-diacylglycerol synthetase (n-C14:0) (EC 2.7.7.41), no gene assigned.
- CDP-1,2-ditetradecanoylglycerol + Glycerol-3-phosphate -> Phosphatidylglycerophosphate ditetradecanoyl + CMP in the cytosol. Phosphatidylglycerol synthase (n-C14:0) (EC 2.7.8.5), no gene assigned.
- CDPglycerol + N-Acetyl-beta-D-mannosaminyl-1,4-N-acetyl-D- glucosaminyldiphosphoundecaprenol -> CMP + Teichoic acid in the cytosol. Teichoic acid biosynthesis, no gene assigned.
- 0.05 Teichoic acid + 1.5 generic peptidoglycan (mass) -> Cell Wall polymer in the cytosol. Gram positive cell wall biosynthesis, no gene assigned.
- H2O + AIR -> 2 Formate + 4 H+ + 4-Amino-5-phosphomethyl-2-methylpyrimidine in the cytosol. 4-amino-2-methyl-5-phosphomethylpyrimidine synthetase, no gene assigned.
- Undecaprenyl-diphospho-N-acetylmuramoyl-(N-acetylglucosamine)-L-alanyl-gamma-D-glutamyl-L-lysyl-D-alanyl-D-alanine + Undecaprenyl-diphospho-N-acetylmuramoyl--N-acetylglucosamine-L-ala-D-glu-meso-2-6-diaminopimeloyl-D-ala-D-ala + 4 ATP + H2O -> generic peptidoglycan (mass) + Bactoprenyl diphosphate + 0.5 D-Alanine + 4 ADP + 4 Phosphate in the cytosol. Peptidoglycan synthesis, no gene assigned.
- Carboxybiotin-carboxyl-carrier protein + Acetyl-CoA <-> Malonyl-CoA + Holo-[carboxylase] in the cytosol. Acetyl-Coa Carboxylase (Biotin-Dependent) (EC 6.4.1.2), encoded by cdf:CD630_19360 or cdf:CD630_19370.
- 14 NADPH + Acetyl-CoA + 20 H+ + 7 Malonyl-CoA -> 6 H2O + 14 NADP + 8 CoA + 7 CO2 + Palmitate in the cytosol. B-Ketoacyl Synthetase (Palmitate, N-C16:0), no gene assigned.
- ATP + H2CO3 + Holo-[carboxylase] <-> ADP + Phosphate + H+ + Carboxybiotin-carboxyl-carrier protein in the cytosol. biotin carboxylase (EC 6.3.4.14), encoded by cdf:CD630_19380.